One subsystem of 251226_iABA974_updated_ETC (AzizBenA/iABA974_SoF1_GEM), a genome-scale metabolic model of an organism or community that the file does not name: 4 reactions.
The model file names no subsystems; reactions are grouped by the subsystem or pathway that their identifiers have in BiGG, VMH, KEGG or MetaCyc, so a group may be only a fragment of its pathway.

1. Galacturonate dehydrogenase
   D-Galacturonate + H2O + NAD+ <-> D-Galactarate + 2 H+ + NADH  (cytosol)

2. Glucoronate dehydrogenase
   D-Glucuronate + H2O + NAD+ <-> D-Glucarate + 2 H+ + NADH  (cytosol)

3. 5 dehydro 4 deoxyglucarate dehydratase   decarboxylating
   5-Dehydro-4-deoxy-D-glucarate + H+ -> 2 5 Dioxopentanoate + CO2 + H2O  (cytosol)

4. Ketoglutarate semialdehyde dehydrogenase
   2 5 Dioxopentanoate + H2O + NADP+ <-> 2-Oxoglutarate + 2 H+ + NADPH  (cytosol)

Subsystem: Alternate Carbon, Ascorbate and Aldarate Metabolism